One subsystem of KBase model GCF_000157895.3, a genome-scale metabolic model of Mycobacterium kansasii ATCC 12478: 8 reactions and 5 genes.
The model file names no subsystems; reactions are grouped by the subsystem or pathway that their identifiers have in BiGG, VMH, KEGG or MetaCyc, so a group may be only a fragment of its pathway.

- L-2-Amino-6-oxopimelate => H2O + H+ + tetrahydrodipicolinate in the cytosol. rxn03012 (EC 3.5.99.-), no gene assigned.
- CoA + N-Succinyl-L-2-amino-6-oxopimelate => H2O + Succinyl-CoA + tetrahydrodipicolinate in the cytosol. Succinyl-CoA:2,3,4,5-tetrahydropyridine-2,6-dicarboxylate N-succinyltransferase (EC 2.3.1.117), encoded by dapD [MKAN_RS06770].
- H2O + N-Succinyl-L-2,6-diaminopimelate <=> Succinate + LL-2,6-Diaminopimelate in the cytosol. N-Succinyl-LL-2,6-diaminoheptanedioate amidohydrolase (EC 3.5.1.18), encoded by dapE [MKAN_RS06765].
- LL-2,6-Diaminopimelate <=> meso-2,6-Diaminopimelate in the cytosol. LL-2,6-Diaminoheptanedioate 2-epimerase (EC 5.1.1.7), encoded by dapF [MKAN_RS24110].
- ATP + meso-2,6-Diaminopimelate + UDP-N-acetylmuramoyl-L-alanyl-D-glutamate => ADP + Phosphate + H+ + UDP-N-acetylmuramoyl-L-alanyl-D-gamma-glutamyl-meso-2-6-diaminopimelate in the cytosol. UDP-N-acetylmuramoyl-L-alanyl-D-glutamate:(L)-meso-2,6-diaminoheptanedioate gamma-ligase (ADP-forming) (EC 6.3.2.13), encoded by MKAN_RS02635.
- ATP + Ala-Ala + UDP-N-acetylmuramoyl-L-alanyl-D-gamma-glutamyl-meso-2-6-diaminopimelate => ADP + Phosphate + H+ + UDP-N-acetylmuramoyl-L-alanyl-D-glutamyl-6-carboxy-L-lysyl-D-alanyl- D-alanine in the cytosol. UDP-N-acetylmuramoyl-L-alanyl-D-glutamyl-meso-2,6-diaminoheptanedioate:D-alanyl-D-alanine ligase(ADP-forming) (EC 6.3.2.10, 6.3.2.15), no gene assigned.
- H+ + meso-2,6-Diaminopimelate => CO2 + L-Lysine in the cytosol. meso-2,6-diaminoheptanedioate carboxy-lyase (L-lysine-forming) (EC 4.1.1.20), encoded by lysA [MKAN_RS06145] and lysA [MKAN_RS08090].
- NADPH + H+ + Dihydrodipicolinate => NADP + tetrahydrodipicolinate in the cytosol. 2,3,4,5-Tetrahydrodipicolinate:NADP+ oxidoreductase (EC 1.3.1.26), no gene assigned.

Subsystem: Lysine biosynthesis